Phenylalanine metabolism in Saccharomyces cerevisiae S288C
Subsystem of The Consensus Genome-Scale Metabolic Model of Yeast (hongzhonglu/digital_cell_course), a genome-scale metabolic model of Saccharomyces cerevisiae S288C. It holds 3 reactions and 5 genes.

1. aldehyde dehydrogenase (2-phenylethanol, NAD) (r_0169), EC 1.1.1.-, 1.1.1.1, 1.1.1.284
   H+ + NADH + phenylacetaldehyde -> 2-phenylethanol + NAD  (cytoplasm)
   Genes: ADH5 or SFA1 or ADH1
   Evidence: PMID 12702265

2. aldehyde dehydrogenase (2-phenylethanol, NADP) (r_0171), EC 1.1.1.2
   H+ + NADPH + phenylacetaldehyde -> 2-phenylethanol + NADP(+)  (cytoplasm)
   Genes: ADH7 or ADH6
   Evidence: PMID 11742541, 12423374

3. R06790 (r_4568)
   H+ + phenylacetic acid -> 4-hydroxyphenyl acetate  (cytoplasm)
   Note: metabolites observed in metabolomics data (PR #156) | MetaNetX ID curated (PR #220)

Genes: ADH5, SFA1, ADH1, ADH7, ADH6